One subsystem of SRR9274948.asm1 (Gibbons-Lab/2021_microbiome_course_data), a genome-scale metabolic model of an organism or community that the file does not name: 28 reactions and 22 genes.
The model file names no subsystems; reactions are grouped by the subsystem or pathway that their identifiers have in BiGG, VMH, KEGG or MetaCyc, so a group may be only a fragment of its pathway.

- 1,2-Dihydroxy-5-(methylthio)pent-1-en-3-one + O2 → 4-Methylthio-2-oxobutanoate + Formate + H+ in the cytosol. Acireductone dioxygenase (EC 1.13.11.54), no gene assigned.
- 4-Methylthio-2-oxobutanoate + L-Glutamate ⇌ 2-Oxoglutarate + H+ + L-Methionine in the cytosol. Methionine transaminase (EC 2.6.1.5, 2.6.1.57), encoded by k141_17_20.
- ATP + H2O + L-Methionine → S-Adenosyl-L-methionine + Phosphate + Diphosphate in the cytosol. Methionine adenosyltransferase (EC 2.5.1.6), encoded by k141_33_4.
- S-Adenosyl-L-methionine + Cytosine ⇌ 5-Methylcytosine + S-Adenosyl-L-homocysteine + H+ in the cytosol. Cytosine 5 methyltransferase (EC 2.1.1.37), encoded by k141_36_9 or k141_66_24.
- S-Adenosyl-L-homocysteine + H2O → Adenine + S-Ribosyl-L-homocysteine in the cytosol. S-adenosylhomocysteine nucleosidase (EC 3.2.2.9), encoded by k141_40_6 or k141_61_34.
- S-Ribosyl-L-homocysteine → 4,5-dihydroxy-2,3-pentanedione + L-Homocysteine in the cytosol. S-ribosylhomocysteine cleavage enzyme (EC 4.4.1.21), encoded by k141_62_58.
- S-Adenosyl-L-homocysteine + H2O ⇌ Adenosine + L-Homocysteine in the cytosol. Adenosylhomocysteinase (EC 3.3.1.1), encoded by k141_40_40.
- L-Homocysteine + L-Serine → L-Cystathionine + H2O in the cytosol. Cystathionine beta synthase (EC 4.2.1.22), encoded by k141_62_54.
- L-Cystathionine + H2O → 2-Oxobutanoate + L-Cysteine + Ammonium in the cytosol. Cystathionine g lyase (EC 4.4.1.1), encoded by k141_33_109 or k141_33_113 or k141_62_55.
- O Acetyl L homoserine + L-Cysteine ⇌ Acetate + L-Cystathionine + H+ in the cytosol. Metb1 (rev) (EC 2.5.1.48), encoded by k141_33_109.
- Acetate + H+ + L-Homocysteine + Sulfite + Oxidized thioredoxin → O Acetyl L homoserine + Reduced thioredoxin + Thiosulfate in the cytosol. HCYSS2, encoded by k141_19_10.
- O Acetyl L homoserine + Methanethiol → Acetate + H+ + L-Methionine in the cytosol. O acetylhomoserine  thiol  lyase (EC 2.5.1.49), encoded by k141_19_10.
- H2O + L-Methionine → 2-Oxobutanoate + Methanethiol + Ammonium in the cytosol. Methionine g lyase (EC 4.4.1.11), encoded by k141_33_109 or k141_47_35 or k141_62_55.
- L-Homocysteine + 5 Methyltetrahydropteroyltri L glutamate C25H36N8O12 ⇌ Tetrahydropteroyltri L glutamate C24H34N8O12 + L-Methionine in the cytosol. MS_1, encoded by k141_37_75.
- O Acetyl L homoserine + Hydrogen sulfide → Acetate + H+ + L-Homocysteine in the cytosol. O acetylhomoserine  thiol  lyase (EC 2.5.1.49), encoded by k141_19_10 or k141_33_109 or k141_47_35.
- S-Adenosyl-L-methionine + L-Homocysteine → S-Adenosyl-L-homocysteine + H+ + L-Methionine in the cytosol. Homocysteine S-methyltransferase (EC 2.1.1.10), encoded by k141_52_21.
- L-Homocysteine + S-Methyl-L-methionine → H+ + 2 L-Methionine in the cytosol. Homocysteine Methyltransferase (EC 2.1.1.10), no gene assigned.
- 5-Methyltetrahydrofolate + L-Homocysteine → H+ + L-Methionine + 5,6,7,8-Tetrahydrofolate in the cytosol. Methionine synthase (EC 2.1.1.13), encoded by k141_63_49.
- L-Homocysteine + 5 Methyltetrahydropteroyltri L glutamate C25H36N8O12 → Tetrahydropteroyltri L glutamate C24H34N8O12 + L-Methionine in the cytosol. 5 methyltetrahydropteroyltriglutamate homocysteine S methyltransferase (EC 2.1.1.14), encoded by k141_63_49.
- Hydrogen sulfide + O-Succinyl-L-homoserine ⇌ L-Homocysteine + Succinate + H+ in the cytosol. O succinylhomoserine lyase  H2S (EC 2.5.1.-, 2.5.1.48), encoded by k141_33_109 or k141_62_55.
- Hydrogen sulfide + O-Succinyl-L-homoserine ⇌ H+ + L-Homocysteine + Succinate in the cytosol. O-succinylhomoserine lyase (H2S) (EC 2.5.1.-, 2.5.1.48), encoded by k141_19_10 or k141_33_109.
- L-Methionine Sulfoxide + Reduced thioredoxin → H2O + L-Methionine + Oxidized thioredoxin in the cytosol. L-methionine-S-oxide reductase (EC 1.8.4.13, 1.8.4.14), encoded by k141_54_7.
- L-methionine-R-sulfoxide + Reduced thioredoxin → H2O + L-Methionine + Oxidized thioredoxin in the cytosol. L-methionine-R-sulfoxide reductase (EC 1.8.4.14), encoded by k141_54_7.
- L-Cystathionine + H2O → L-Homocysteine + Ammonium + Pyruvate in the cytosol. Cystathionine b-lyase (EC 4.4.1.8), encoded by k141_20_65 or k141_33_109 or k141_63_34 or k141_9_22.
- L-Cysteine + O-Succinyl-L-homoserine → L-Cystathionine + H+ + Succinate in the cytosol. O-succinylhomoserine lyase (L-cysteine) (EC 2.5.1.48), encoded by k141_19_10 or k141_33_109 or k141_62_55.
- Acetyl-CoA + L-Homoserine → O Acetyl L homoserine + Coenzyme A in the cytosol. Homoserine O trans acetylase (EC 2.3.1.31), encoded by k141_19_10 or k141_22_15.
- L-Homoserine + Succinyl-CoA → Coenzyme A + O-Succinyl-L-homoserine in the cytosol. Homoserine O-succinyltransferase (EC 2.3.1.46), encoded by k141_22_15.
- H2O + O-Succinyl-L-homoserine → 2-Oxobutanoate + H+ + Ammonium + Succinate in the cytosol. O succinylhomoserine lyase  elimination   reversible (EC 2.5.1.48, 4.2.99.9), encoded by k141_33_109 or k141_62_55.

Genes: k141_40_6, k141_61_34, k141_40_40, k141_19_10, k141_33_109, k141_47_35, k141_17_20, k141_33_113, k141_62_55, k141_20_65, k141_63_34, k141_9_22, k141_62_54, k141_36_9, k141_66_24, k141_52_21, k141_22_15, k141_33_4, k141_63_49, k141_54_7, k141_37_75, k141_62_58

Subsystem: Methionine Metabolism